A KEGG organism pathway
Organism: Shigella boydii Sb227 (serotype 4) (Prokaryotes > Bacteria > Enterobacteria > Shigella)
Projected from a reference pathway through KEGG orthologs, so not all of it need apply to this organism.

[Reaction sequence 1]
(1) Pyruvate + Thiamin diphosphate => 2-(alpha-Hydroxyethyl)thiamine diphosphate. Pyruvate + Thiamin diphosphate <=> 2-(alpha-Hydroxyethyl)thiamine diphosphate + CO2 (R00014, EC 1.2.4.1). Catalysed by pyruvate dehydrogenase E1 component: aceE (SBO_0103).
(2) 2-(alpha-Hydroxyethyl)thiamine diphosphate + Enzyme N6-(lipoyl)lysine <=> [Dihydrolipoyllysine-residue acetyltransferase] S-acetyldihydrolipoyllysine + Thiamin diphosphate (R03270, EC 1.2.4.1). Catalysed by pyruvate dehydrogenase E1 component: aceE.
(3) [Dihydrolipoyllysine-residue acetyltransferase] S-acetyldihydrolipoyllysine => Acetyl-CoA + Enzyme N6-(dihydrolipoyl)lysine. Acetyl-CoA + Enzyme N6-(dihydrolipoyl)lysine <=> CoA + [Dihydrolipoyllysine-residue acetyltransferase] S-acetyldihydrolipoyllysine (R02569, EC 2.3.1.12). Catalysed by pyruvate dehydrogenase E2 component (dihydrolipoyllysine-residue acetyltransferase): aceF (SBO_0104).
- Alternative to steps 1-3: Pyruvate => Acetyl-CoA. Pyruvate + CoA + NAD+ <=> Acetyl-CoA + CO2 + NADH + H+ (R00209, EC 1.2.1.104). Catalysed by pyruvate dehydrogenase E1 component: aceE; dihydrolipoyl dehydrogenase: lpdA (SBO_0105); pyruvate dehydrogenase E2 component (dihydrolipoyllysine-residue acetyltransferase): aceF. Alternatively: 2 Reduced ferredoxin + Acetyl-CoA + CO2 + 2 H+ <=> 2 Oxidized ferredoxin + Pyruvate + CoA (R01196, EC 1.2.7.1). Catalysed by pyruvate-ferredoxin/flavodoxin oxidoreductase: ydbK (SBO_1688). Alternatively: Pyruvate + CoA + Oxidized flavodoxin <=> Acetyl-CoA + CO2 + Reduced flavodoxin (R10866, EC 1.2.8.1). Catalysed by pyruvate-ferredoxin/flavodoxin oxidoreductase: ydbK.
(4) Enzyme N6-(dihydrolipoyl)lysine <=> Enzyme N6-(lipoyl)lysine. Enzyme N6-(dihydrolipoyl)lysine + NAD+ <=> Enzyme N6-(lipoyl)lysine + NADH + H+ (R07618, EC 1.8.1.4). Catalysed by dihydrolipoyl dehydrogenase: lpdA.

[Reaction sequence 2]
(1) Octanoyl-[acp] => [Lipoyl-carrier protein E2]-N6-octanoyl-L-lysine. Octanoyl-[acp] + Lipoyl-carrier protein E2 <=> [Lipoyl-carrier protein E2]-N6-octanoyl-L-lysine + Acyl-carrier protein (R12427, EC 2.3.1.181). Catalysed by lipoyl(octanoyl) transferase: lipB (SBO_0494).
(2) [Lipoyl-carrier protein E2]-N6-octanoyl-L-lysine => Enzyme N6-(dihydrolipoyl)lysine. [Lipoyl-carrier protein E2]-N6-octanoyl-L-lysine + [Fe-S] cluster scaffold protein carrying a [4Fe-4S]2+ cluster + 2 S-Adenosyl-L-methionine + 2 Reduced [2Fe-2S] ferredoxin + 8 H+ <=> Enzyme N6-(dihydrolipoyl)lysine + [Fe-S] cluster scaffold protein + 2 Hydrogen sulfide + 4 Fe2+ + 2 L-Methionine + 2 5'-Deoxyadenosine + 2 Oxidized [2Fe-2S] ferredoxin (R12423, EC 2.8.1.8). Catalysed by lipoyl synthase: lipA (SBO_0492).
(3) From the substrate of step 1: Octanoyl-[acp] => [Glycine cleavage system H]-N6-octanoyl-L-lysine. Octanoyl-[acp] + Glycine cleavage system H <=> [Glycine cleavage system H]-N6-octanoyl-L-lysine + Acyl-carrier protein (R12428, EC 2.3.1.181). Catalysed by lipoyl(octanoyl) transferase: lipB.
(4) [Glycine cleavage system H]-N6-octanoyl-L-lysine => Dihydrolipoylprotein. [Glycine cleavage system H]-N6-octanoyl-L-lysine + [Fe-S] cluster scaffold protein carrying a [4Fe-4S]2+ cluster + 2 S-Adenosyl-L-methionine + 2 Reduced [2Fe-2S] ferredoxin + 8 H+ <=> Dihydrolipoylprotein + [Fe-S] cluster scaffold protein + 2 Hydrogen sulfide + 4 Fe2+ + 2 L-Methionine + 2 5'-Deoxyadenosine + 2 Oxidized [2Fe-2S] ferredoxin (R12424, EC 2.8.1.8). Catalysed by lipoyl synthase: lipA.

[Reaction sequence 3]
(1) Glycine + Lipoylprotein <=> [Protein]-S8-aminomethyldihydrolipoyllysine + CO2 (R03425, EC 1.4.4.2). Catalysed by glycine cleavage system P protein (glycine dehydrogenase): gcvP (SBO_3089).
(2) [Protein]-S8-aminomethyldihydrolipoyllysine + Tetrahydrofolate <=> Dihydrolipoylprotein + 5,10-Methylenetetrahydrofolate + Ammonia (R04125, EC 2.1.2.10). Catalysed by glycine cleavage system T protein (aminomethyltransferase): gcvT (SBO_3087).
(3) Dihydrolipoylprotein <=> Lipoylprotein. Dihydrolipoylprotein + NAD+ <=> Lipoylprotein + NADH + H+ (R03815, EC 1.8.1.4). Catalysed by dihydrolipoyl dehydrogenase: lpdA.
(4) From the substrate of step 2: Glycine + Tetrahydrofolate => Ammonia + 5,10-Methylenetetrahydrofolate. Glycine + Tetrahydrofolate + NAD+ <=> 5,10-Methylenetetrahydrofolate + Ammonia + CO2 + NADH + H+ (R01221, EC 1.4.1.27). Catalysed by glycine cleavage system P protein (glycine dehydrogenase): gcvP; dihydrolipoyl dehydrogenase: lpdA; glycine cleavage system T protein (aminomethyltransferase): gcvT; glycine cleavage system H protein: gcvH (SBO_3088).

[Further reactions]
- 2-Oxoglutarate + Thiamin diphosphate => 3-Carboxy-1-hydroxypropyl-ThPP. 2-Oxoglutarate + Thiamin diphosphate <=> 3-Carboxy-1-hydroxypropyl-ThPP + CO2 (R00621, EC 1.2.4.2). Catalysed by 2-oxoglutarate dehydrogenase E1 component: sucA (SBO_0584).
- 3-Carboxy-1-hydroxypropyl-ThPP + Enzyme N6-(lipoyl)lysine <=> [Dihydrolipoyllysine-residue succinyltransferase] S-succinyldihydrolipoyllysine + Thiamin diphosphate (R03316, EC 1.2.4.2). Catalysed by 2-oxoglutarate dehydrogenase E1 component: sucA.
- [Dihydrolipoyllysine-residue succinyltransferase] S-glutaryldihydrolipoyllysine => Enzyme N6-(dihydrolipoyl)lysine + Glutaryl-CoA. Glutaryl-CoA + Enzyme N6-(dihydrolipoyl)lysine <=> CoA + [Dihydrolipoyllysine-residue succinyltransferase] S-glutaryldihydrolipoyllysine (R02571, EC 2.3.1.61). Catalysed by 2-oxoglutarate dehydrogenase E2 component (dihydrolipoamide succinyltransferase): sucB (SBO_0585).
- [Dihydrolipoyllysine-residue succinyltransferase] S-succinyldihydrolipoyllysine => Succinyl-CoA + Enzyme N6-(dihydrolipoyl)lysine. Succinyl-CoA + Enzyme N6-(dihydrolipoyl)lysine <=> CoA + [Dihydrolipoyllysine-residue succinyltransferase] S-succinyldihydrolipoyllysine (R02570, EC 2.3.1.61). Catalysed by 2-oxoglutarate dehydrogenase E2 component (dihydrolipoamide succinyltransferase): sucB.
- (R)-Lipoate => Lipoyl-AMP. ATP + (R)-Lipoate <=> Diphosphate + Lipoyl-AMP (R07770, EC 6.3.1.20). Catalysed by lipoate---protein ligase: lplA (SBO_4449).
- Octanoic acid => [Lipoyl-carrier protein E2]-N6-octanoyl-L-lysine. ATP + Octanoic acid + Lipoyl-carrier protein E2 <=> [Lipoyl-carrier protein E2]-N6-octanoyl-L-lysine + AMP + Diphosphate (R12429, EC 6.3.1.20). Catalysed by lipoate---protein ligase: lplA.
- (R)-Lipoate => Lipoylprotein. ATP + (R)-Lipoate + Glycine cleavage system H <=> Lipoylprotein + AMP + Diphosphate (R12433, EC 6.3.1.20). Catalysed by lipoate---protein ligase: lplA.
- Dihydrolipoate => Dihydrolipoyl-AMP. ATP + Dihydrolipoate <=> Dihydrolipoyl-AMP + Diphosphate (R12434). Catalysed by lipoate---protein ligase: lplA.
- (R)-Lipoate => Enzyme N6-(lipoyl)lysine. ATP + (R)-Lipoate + Lipoyl-carrier protein E2 <=> Enzyme N6-(lipoyl)lysine + AMP + Diphosphate (R12449, EC 6.3.1.20). Catalysed by lipoate---protein ligase: lplA.

The pathway described above: Lipoic acid metabolism - Shigella boydii Sb227 (serotype 4)
KEGG pathway sbo00785
Class: Metabolism > Metabolism of cofactors and vitamins

[Modules complete in this genome]
- Glycine cleavage system (M00621)
- Pyruvate oxidation, pyruvate => acetyl-CoA (M00307)
- Lipoic acid biosynthesis, plants and bacteria, octanoyl-ACP => dihydrolipoyl-E2/H (M00881)
